One subsystem of AGORA2 Salmonella enterica subsp enterica serovar Poona str 2010K 2244, a genome-scale metabolic model of Salmonella enterica subsp enterica serovar Poona str 2010K 2244, version 2.01: 13 reactions and 21 genes.

1. S-Alkyl-L-cysteine S-oxide alkyl-sulfenate-lyase
   S-Alkyl-L-cysteine S-oxide ⇌ 2-aminoacrylic acid + Alkyl sulfenate  (cytosol)
   Genes: L095_RS0100115 or WP_000130270.1

2. Adenosine phosphosulfate reductase (Menaquinol), EC 1.8.4.8
   Menaquinol 8 + Phosphoadenosine phosphosulfate → 2 H+ + Menaquinone 8 + adenosine 3,5-bismonophosphate(4-) + Sulfite  (cytosol)
   Genes: 1328331.3.749_12.peg

3. 3-Phosphoadenylylsulfate:triglucosyl-1-O-alkyl-2-O-acylglycerol 6-sulfotransferase
   alpha-D-Glucosyl-1,6-alpha-D-glucosyl-1,6-alpha-D-glucosyl-1,3-1-O- alkyl-2-O-acylglycerol + Phosphoadenosine phosphosulfate ⇌ 6-Sulfo-alpha-D-glucosyl-1,6-alpha-D-glucosyl-1,6-alpha-D-glucosyl- 1,3-1-O-alkyl-2-O-acylglycerol + H+ + adenosine 3,5-bismonophosphate(4-)  (cytosol)
   Genes: WP_024154871.1 or WP_000899639.1

4. sulfite reductase (NADPH2), EC 1.8.1.2
   5 H+ + 3 NADPH + Sulfite → 3 H2O + Hydrogen sulfide + 3 NADP+  (cytosol)
   Genes: 1328331.3.747_15.peg or 1328331.3.748_14.peg

5. Thiosulfate thiol sulfurtransferase
   2 Reduced glutathione + thiosulfate(2-) ⇌ Oxidized glutathione + Hydrogen sulfide + Sulfite  (cytosol)
   Genes: WP_000143864.1

6. Thiosulfate Sulfurtransferase, EC 2.8.1.1
   hydrogen cyanide + thiosulfate(2-) ⇌ H+ + Sulfite + thiocyanate  (cytosol)
   Genes: L095_RS0116770

7. thiol-containing-reductant:hydroperoxide oxidoreductase
   2 Aryl thiol + Hydroperoxide ⇌ H2O + alcohol + Oxidized thiol-containing reductant (R-S-S-R)  (cytosol)
   Genes: WP_001068686.1 or WP_000152297.1

8. 2-mercaptoethanesulfonate,acetoacetate:NADP+ oxidoreductase
   Acetoacetate + Coenzyme M + NADP+ ⇌ CO2 + NADPH + 2-(2-Oxopropylthio)ethanesulfonate  (cytosol)
   Genes: WP_000537406.1

9. S-Methyl-3-phospho-1-thio-D-glycerate phosphohydrolase
   H2O + S-Methyl-3-phospho-1-thio-D-glycerate ⇌ H+ + S-Methyl-1-thio-D-glycerate + phosphate  (cytosol)
   Genes: WP_000359652.1 or L095_RS0116950

10. Sulfoacetaldehyde acetyltransferase, EC 2.3.3.15
   phosphate + Sulfoacetaldehyde → Acetyl phosphate + H+ + Sulfite  (cytosol)
   Genes: L095_RS0104030 or WP_001285878.1

11. Sulfate adenyltransferase, EC 2.7.7.4
   ATP + GTP + H2O + sulfate → 5-adenylyl sulfate(2-) + GDP + phosphate + Diphosphate  (cytosol)
   Genes: (WP_000372384.1 or L095_RS0103710) and L095_RS0103715

12. AMP,sulfite:thioredoxin-disulfide oxidoreductase(adenosine-5-phosphosulfate-forming), EC 1.8.4.10
   H2O + Phosphoadenosine phosphosulfate + Reduced thioredoxin → AMP + 2 H+ + phosphate + Sulfite + Oxidized thioredoxin  (cytosol)
   Genes: L095_RS0103655 and unknown gene

13. Thioredoxin reductase (EC 1.8.1.9)
   H+ + NADPH + Oxidized thioredoxin ⇌ NADP+ + Reduced thioredoxin  (cytosol)
   Genes: L095_RS0115490

Subsystem: Sulfur metabolism